filtered-Reactions.tbl (DriesClose/Validation-PaRMMoSaHN): L-isoleucine degradation I
Organism: an organism or community that the file does not name
25 reactions and 5 genes.

- CoA + 3-Oxoadipyl-CoA => Acetyl-CoA + Succinyl-CoA in the cytosol. Succinyl-CoA:acetyl-CoA C-acyltransferase (EC 2.3.1.9, 2.3.1.16), encoded by MAHDIM_08525 or MAHDIM_10125. KEGG R00829; MetaNetX MNXR94967.
- Acetyl-CoA + Propionyl-CoA <=> CoA + 2-Methylacetoacetyl-CoA in the cytosol. acetyl-CoA:propanoyl-CoA 2-C-acetyltransferase (EC 2.3.1.9, 2.3.1.16), encoded by MAHDIM_08525 or MAHDIM_10125. KEGG R00927; MetaNetX MNXR95195.
- Acetyl-CoA + Butyryl-CoA <=> CoA + 3-Oxohexanoyl-CoA in the cytosol. butanoyl-CoA:acetyl-CoA C-butanoyltransferase (EC 2.3.1.9, 2.3.1.16), encoded by MAHDIM_08525 or MAHDIM_10125. KEGG R01177; MetaNetX MNXR95196.
- Acetyl-CoA + Octanoyl-CoA <=> CoA + 3-Oxodecanoyl-CoA in the cytosol. Octanoyl-CoA:acetyl-CoA C-acyltransferase (EC 2.3.1.9, 2.3.1.16), encoded by MAHDIM_08525 or MAHDIM_10125. KEGG R03778; MetaNetX MNXR95198.
- Acetyl-CoA + Myristoyl-CoA <=> CoA + 3-Oxopalmitoyl-CoA in the cytosol. myristoyl-CoA:acetylCoA C-myristoyltransferase (EC 2.3.1.9, 2.3.1.16), encoded by MAHDIM_08525 or MAHDIM_10125. KEGG R03991; MetaNetX MNXR95203.
- Acetyl-CoA + Decanoyl-CoA <=> CoA + 3-Oxododecanoyl-CoA in the cytosol. Decanoyl-CoA:acetyl-CoA C-acyltransferase (EC 2.3.1.9, 2.3.1.16), encoded by MAHDIM_08525 or MAHDIM_10125. KEGG R04742; MetaNetX MNXR95200.
- Acetyl-CoA + Hexanoyl-CoA <=> CoA + 3-Oxooctanoyl-CoA in the cytosol. Hexanoyl-CoA:acetyl-CoA C-acyltransferase (EC 2.3.1.9, 2.3.1.16), encoded by MAHDIM_08525 or MAHDIM_10125. KEGG R04747; MetaNetX MNXR109092.
- CoA + Benzoyl acetyl-CoA <=> H+ + Acetyl-CoA + Benzoyl-CoA in the cytosol. rxn03796 (EC 2.3.1.9, 2.3.1.16), encoded by MAHDIM_08525 or MAHDIM_10125. KEGG R05506; MetaNetX MNXR109642.
- Acetyl-CoA + Acyl-CoA <=> CoA + 3-Oxoacyl-CoA in the cytosol. Acyl-CoA:acetyl-CoA C-acyltransferase (EC 2.3.1.9, 2.3.1.16), encoded by MAHDIM_08525 or MAHDIM_10125. KEGG R00391; MetaNetX MNXR100928.
- Acetyl-CoA + Lauroyl-CoA <=> CoA + 3-Oxotetradecanoyl-CoA in the cytosol. Lauroyl-CoA:acetyl-CoA C-acyltransferase (EC 2.3.1.9, 2.3.1.16), encoded by MAHDIM_08525 or MAHDIM_10125. KEGG R03858; MetaNetX MNXR95201.
- Acetyl-CoA + OPC6-CoA <=> CoA + 3-Oxo-OPC8-CoA in the cytosol. rxn07681 (EC 2.3.1.9, 2.3.1.16), encoded by MAHDIM_08525 or MAHDIM_10125. KEGG R07891; MetaNetX MNXR111474.
- Acetyl-CoA + OPC4-CoA <=> CoA + 3-Oxo-OPC6-CoA in the cytosol. rxn07685 (EC 2.3.1.9, 2.3.1.16), encoded by MAHDIM_08525 or MAHDIM_10125. KEGG R07895; MetaNetX MNXR111478.
- Acetyl-CoA + (+)-7-Isojasmonic acid CoA <=> CoA + 3-Oxo-OPC4-CoA in the cytosol. rxn07689 (EC 2.3.1.9, 2.3.1.16), encoded by MAHDIM_08525 or MAHDIM_10125. KEGG R07899; MetaNetX MNXR111482.
- Acetyl-CoA + (4Z,7Z,10Z,13Z,16Z,19Z)-Docosahexaenoyl-CoA <=> CoA + (6Z,9Z,12Z,15Z,18Z,21Z)-3-Oxotetracosahexa-6,9,12,15,18,21-enoyl-CoA in the cytosol. rxn07727 (EC 2.3.1.9, 2.3.1.16), encoded by MAHDIM_08525 or MAHDIM_10125. KEGG R07937; MetaNetX MNXR111520.
- Acetyl-CoA + (4Z,7Z,10Z,13Z,16Z)-Docosapentaenoyl-CoA <=> CoA + (6Z,9Z,12Z,15Z,18Z)-3-Oxotetracosapenta-6,9,12,15,18-enoyl-CoA in the cytosol. rxn07743 (EC 2.3.1.9, 2.3.1.16), encoded by MAHDIM_08525 or MAHDIM_10125. KEGG R07953; MetaNetX MNXR111536.
- CoA + 7-Methyl-3-oxo-6-octenoyl-CoA <=> Acetyl-CoA + 5-Methylhex-4-enoyl-CoA in the cytosol. 7-methyl-3-oxo-6-octenoyl-CoA:acetyl-CoA C-acyltransferase (EC 2.3.1.9, 2.3.1.16), encoded by MAHDIM_08525 or MAHDIM_10125. KEGG R08091; MetaNetX MNXR111670.
- CoA + 5-Methyl-3-oxo-4-hexenoyl-CoA <=> H+ + Acetyl-CoA + Dimethylacryloyl-CoA in the cytosol. 3-methylcrotonyl-CoA:acetyl-CoA C-acyltransferase (EC 2.3.1.9, 2.3.1.16), encoded by MAHDIM_08525 or MAHDIM_10125. KEGG R08095; MetaNetX MNXR111674.
- 2-Oxoglutarate + L-Leucine <=> L-Glutamate + 4MOP in the cytosol. L-Leucine:2-oxoglutarate aminotransferase (EC 2.6.1.42), encoded by MAHDIM_07335. KEGG R01090; MetaNetX MNXR96229.
- 2-Oxoglutarate + L-Valine <=> L-Glutamate + 3-Methyl-2-oxobutanoate in the cytosol. L-Valine:2-oxoglutarate aminotransferase (EC 2.6.1.42), encoded by MAHDIM_07335. KEGG R01214; MetaNetX MNXR96230.
- 2-Oxoglutarate + L-Isoleucine <=> L-Glutamate + 3MOP in the cytosol. L-Isoleucine:2-oxoglutarate aminotransferase (EC 2.6.1.42), encoded by MAHDIM_07335. KEGG R02199; MetaNetX MNXR96228.
- NAD + CoA + 3MOP => CO2 + NADH + 2-Methylbutyryl-CoA in the cytosol. (S)-3-methyl-2-oxopentanoate:NAD+ 2-oxidoreductase (CoA-methylbutanoylating) (EC 1.2.1.25), encoded by MAHDIM_00660 and MAHDIM_00665. MetaNetX MNXR102174.
- NAD + CoA + 3-Methyl-2-oxobutanoate => CO2 + NADH + Isobutyryl-CoA in the cytosol. 3-methyl-2-oxobutanoate:NAD+ oxidoreductase (CoA-mehtylpropanoylating) (EC 1.2.1.25), encoded by MAHDIM_00660 and MAHDIM_00665. KEGG R01210; MetaNetX MNXR102173.
- NAD + CoA + 4MOP => CO2 + NADH + Isovaleryl-CoA in the cytosol. 4-methyl-2-oxopentanoate:NAD+ oxidoreductase (CoA-mehtylpropanoylating) (EC 1.2.1.25), encoded by MAHDIM_00660 and MAHDIM_00665. KEGG R01651; MetaNetX MNXR102172.
- CoA + 3alpha,7alpha-Dihydroxy-5beta-24-oxocholestanoyl-CoA => Propionyl-CoA + Chenodeoxyglycocholoyl-CoA in the cytosol. acetyl-CoA C-acyltransferase, putative / 3-ketoacyl-CoA thiolase, putative (EC 2.3.1.9, 2.3.1.16), encoded by MAHDIM_08525 or MAHDIM_10125.
- CoA + 3-Oxostearoyl-CoA => H+ + Acetyl-CoA + Palmitoyl-CoA in the cytosol. 3-ketoacyl-CoA thiolase (EC 2.3.1.9, 2.3.1.16), encoded by MAHDIM_08525 or MAHDIM_10125.

Genes: MAHDIM_08525, MAHDIM_10125, MAHDIM_07335, MAHDIM_00660, MAHDIM_00665